Beta oxidation of phytanic acid (peroxisomal) in Homo sapiens
Subsystem of blankName (saracardoso/Metabolic_Models), a genome-scale metabolic model of Homo sapiens. It holds 21 reactions and 24 genes.

1. MAR03480, EC 6.2.1.24
   AMP + phytanoyl-CoA + PPi <-> ATP + CoA + phytanic acid  (cytosol)
   Genes: SLC27A2
   Evidence: PMID 11356164, 11356164

2. MAR03482, EC 6.2.1.24
   AMP + phytanoyl-CoA + PPi -> ATP + CoA + phytanic acid  (peroxisome)
   Genes: SLC27A2
   Evidence: PMID 11356164, 11356164, 10198260 Closed in the default model.

3. MAR03484, EC 1.14.11.18
   AKG + O2 + phytanoyl-CoA -> 2-hydroxyphytanoyl-CoA + CO2 + succinate  (peroxisome)
   Genes: PHYH
   Evidence: PMID 8954107, 8954107, 16186124, 11555634

4. MAR03486, EC 4.1.-.-
   2-hydroxyphytanoyl-CoA -> 2(S)-pristanal + formyl-CoA  (peroxisome)
   Genes: HACL1 or KRTAP11-1
   Evidence: PMID 10468558, 10468558, 9166898 Closed in the default model.

5. MAR03488, EC 1.14.11.18
   2(S)-pristanal + H2O + NAD+ -> (2R,6S,10S)-pristanate + 2 H+ + NADH  (peroxisome)
   Genes: PHYH
   Evidence: PMID 9662422, 9662422, 11356164, 11356164 Closed in the default model.

6. MAR03489, EC 6.2.1.3
   (2R,6S,10S)-pristanate + ATP + CoA -> (2S)-pristanoyl-CoA + AMP + PPi  (peroxisome)
   Genes: ACSL4 or ACSBG1 or ACOT2 or ACSL3 or ACSBG2 or SLC27A2 or ACSL1 or ACSL6 or ACOT4 or ACSL5 or MEIKIN
   Evidence: PMID 11356164, 11356164 Closed in the default model.

7. MAR03498, EC 1.3.3.6
   (2S)-pristanoyl-CoA + O2 -> H2O2 + trans-2,3-dehydropristanoyl-CoA  (peroxisome)
   Genes: ACOX3 or ACOX1
   Evidence: PMID 11356164, 9271077, 11356164, 8387517, 8943006, 15599942

8. MAR03501, EC 4.2.1.17
   H2O + trans-2,3-dehydropristanoyl-CoA -> 3-hydroxypristanoyl-CoA  (peroxisome)
   Genes: HADHA and EHHADH and ECI1 and ECI2
   Evidence: PMID 11060359, 16385454, 8902629, 9089413

9. MAR03503, EC 1.1.1.35, 1.1.1.211
   3-hydroxypristanoyl-CoA + NAD+ -> 3-ketopristanoyl-CoA + H+ + NADH  (peroxisome)
   Genes: ACAA1 and EHHADH and HSD17B4
   Evidence: PMID 11060359, 16385454, 8902629, 9089413

10. MAR03505, EC 2.3.1.154
   3-ketopristanoyl-CoA + CoA -> 4,8,12-trimethyltridecanoyl-CoA + propanoyl-CoA  (peroxisome)
   Genes: ACAA1 and MYO5B
   Evidence: PMID 10706581, 16685654

11. MAR03506, EC 1.3.3.6
   4,8,12-trimethyltridecanoyl-CoA + O2 -> (4R,8R,12R)-trimethyl-(2E)-tridecenoyl-CoA + H2O2  (peroxisome)
   Genes: ACOX3 or ACOX1
   Evidence: PMID 11356164, 9271077, 11356164, 9271077, 9469587

12. MAR03508, EC 4.2.1.17
   (4R,8R,12R)-trimethyl-(2E)-tridecenoyl-CoA + H2O -> 3(R)-hydroxy-(4R,8R,12R)-trimethyl-tridecanoyl-CoA  (peroxisome)
   Genes: HADHA and EHHADH and ECI1 and ECI2
   Evidence: PMID 11060359, 11060359

13. MAR03509, EC 1.1.1.35, 1.1.1.211
   3(R)-hydroxy-(4R,8R,12R)-trimethyl-tridecanoyl-CoA + NAD+ -> 3-oxo-(4R,8R,12R)-trimethyl-tridecanoyl-CoA + H+ + NADH  (peroxisome)
   Genes: ACAA1 and EHHADH and HSD17B4
   Evidence: PMID 11060359, 11060359

14. MAR03510, EC 2.3.1.16
   3-oxo-(4R,8R,12R)-trimethyl-tridecanoyl-CoA + CoA -> (2R,6R,10R)-trimethyl-hendecanoyl-CoA + acetyl-CoA  (peroxisome)
   Genes: ACAA1 and MYO5B
   Evidence: PMID 11060359, 11060359

15. MAR03511, EC 5.1.99.4
   (2R,6R,10R)-trimethyl-hendecanoyl-CoA -> (2S,6R,10R)-trimethyl-hendecanoyl-CoA  (peroxisome)
   Genes: AMACR
   Evidence: PMID 11060359, 11060359

16. MAR03512, EC 1.3.3.6
   (2S,6R,10R)-trimethyl-hendecanoyl-CoA + O2 -> (2S,6R,10R)-trimethyl-(2E)-hendecenoyl-CoA + H2O2  (peroxisome)
   Genes: ACOX3 or ACOX1
   Evidence: PMID 11356164, 9271077, 11356164, 9271077

17. MAR03513, EC 4.2.1.17
   (2S,6R,10R)-trimethyl-(2E)-hendecenoyl-CoA + H2O -> 3(R)-hydroxy-(2S,6R,10)-trimethyl-hendecanoyl-CoA  (peroxisome)
   Genes: HADHA and EHHADH and ECI1 and ECI2
   Evidence: PMID 11060359, 11060359

18. MAR03514, EC 1.1.1.35, 1.1.1.211
   3(R)-hydroxy-(2S,6R,10)-trimethyl-hendecanoyl-CoA + NAD+ -> 3-oxo-(2S,6R,10R)-trimethyl-hendecanoyl-CoA + H+ + NADH  (peroxisome)
   Genes: ACAA1 and EHHADH and HSD17B4
   Evidence: PMID 11060359, 11060359

19. MAR03515, EC 2.3.1.154
   3-oxo-(2S,6R,10R)-trimethyl-hendecanoyl-CoA + CoA -> 4(R),8-dimethyl-nonanoyl-CoA + propanoyl-CoA  (peroxisome)
   Genes: ACAA1 and MYO5B
   Evidence: PMID 11060359, 11060359

20. MAR03491, EC 5.1.99.4
   (2R)-pristanoyl-CoA -> (2S)-pristanoyl-CoA  (peroxisome)
   Genes: AMACR
   Evidence: PMID 11060344, 11060359, 7649182 Closed in the default model.

21. MAR03493, EC 6.2.1.-
   (2R)-pristanoyl-CoA + AMP + PPi -> ATP + CoA + pristanic acid  (peroxisome)
   Genes: SLC27A2
   Evidence: PMID 11356164, 11356164, 10198260 Closed in the default model.